Prevotella copri CB7 DSM 18205 (maitevs/proyecto_redes): Transport
Organism: Segatella copri DSM 18205
8 reactions.
The model file names no subsystems; reactions are grouped by the subsystem or pathway that their identifiers have in BiGG, VMH, KEGG or MetaCyc, so a group may be only a fragment of its pathway.

- Diphosphate [extracellular] <-> Diphosphate [periplasm]. Diphosphate diffusion extracellular to periplasm, no gene assigned.
- R-6-Hydroxywarfarin Glucuronate [extracellular] <-> R-6-Hydroxywarfarin Glucuronate [periplasm]. R-6-Hydroxywarfarin Glucuronate diffusion extracellular to periplasm, no gene assigned.
- R-6-Hydroxywarfarin [extracellular] <-> R-6-Hydroxywarfarin [periplasm]. R-6-Hydroxywarfarin diffusion extracellular to periplasm, no gene assigned.
- R-7-Hydroxy Warfarin Glucuronate [extracellular] <-> R-7-Hydroxy Warfarin Glucuronate [periplasm]. R-7-Hydroxy Warfarin Glucuronate diffusion extracellular to periplasm, no gene assigned.
- R-7-Hydroxywarfarin [extracellular] <-> R-7-Hydroxywarfarin [periplasm]. R-7-Hydroxywarfarin diffusion extracellular to periplasm, no gene assigned.
- R-8-Hydroxywarfarin Glucuronate [extracellular] <-> R-8-Hydroxywarfarin Glucuronate [periplasm]. R-8-Hydroxywarfarin Glucuronate diffusion extracellular to periplasm, no gene assigned.
- R-8-Hydroxywarfarin [extracellular] <-> R-8-Hydroxywarfarin [periplasm]. R-8-Hydroxywarfarin diffusion extracellular to periplasm, no gene assigned.
- Folate [periplasm] + Sulfate [cytosol] <-> Folate [cytosol] + Sulfate [periplasm]. Folate Transport by Oats, periplasmatic, no gene assigned.